Pathway: Glycerolipid metabolism - Nocardioides sp. L-11A
KEGG pathway nocd00561
Organism: Nocardioides sp. L-11A (Prokaryotes > Bacteria > Actinomycetota > Nocardioides)
Projected from a reference pathway through KEGG orthologs, so not all of it need apply to this organism.
Class: Metabolism > Lipid metabolism

## Reactions
- 1-Acyl-sn-glycerol 3-phosphate => Phosphatidate. Phosphatidate + CoA <=> 1-Acyl-sn-glycerol 3-phosphate + Acyl-CoA (R02241, EC 2.3.1.51). Catalysed by 1-acyl-sn-glycerol-3-phosphate acyltransferase: QJ852_02810, QJ852_12320, QJ852_14740, QJ852_16230.
- 1,2-Diacyl-sn-glycerol => Triacylglycerol. Triacylglycerol + CoA <=> 1,2-Diacyl-sn-glycerol + Acyl-CoA (R02251, EC 2.3.1.20). Catalysed by wax synthase / diacylglycerol O-acyltransferase: QJ852_05965, QJ852_15070, QJ852_18585.
- sn-Glycerol 3-phosphate => Glycerol. sn-Glycerol 3-phosphate + H2O <=> Glycerol + Orthophosphate (R00841, EC 3.1.3.21). Catalysed by glycerol-1-phosphatase: QJ852_14835.
- Glycerol => sn-Glycerol 3-phosphate. ATP + Glycerol <=> ADP + sn-Glycerol 3-phosphate (R00847, EC 2.7.1.30). Catalysed by glycerol kinase: glpK (QJ852_13585).
- 1,2-Diacyl-sn-glycerol => Phosphatidate. ATP + 1,2-Diacyl-sn-glycerol <=> ADP + Phosphatidate (R02240, EC 2.7.1.107). Catalysed by diacylglycerol kinase (ATP): QJ852_14030.
- D-Glyceraldehyde <=> D-Glycerate. D-Glyceraldehyde + NAD+ + H2O <=> D-Glycerate + NADH + H+ (R01752, EC 1.2.1.3). Catalysed by aldehyde dehydrogenase (NAD+): QJ852_02565, QJ852_04170, QJ852_04855, QJ852_07745, QJ852_12365, QJ852_20640, QJ852_22450.
- D-Glycerate => 2-Phospho-D-glycerate. D-Glycerate + ATP <=> 2-Phospho-D-glycerate + ADP (R08572, EC 2.7.1.165). Catalysed by glycerate 2-kinase: QJ852_16495.
